One subsystem of SRR9222102.asm1 (Gibbons-Lab/2021_microbiome_course_data), a genome-scale metabolic model of an organism or community that the file does not name: 3 reactions and 5 genes.
The model file names no subsystems; reactions are grouped by the subsystem or pathway that their identifiers have in BiGG, VMH, KEGG or MetaCyc, so a group may be only a fragment of its pathway.

- FMN C17H19N4O9P + H2O → Phosphate + Riboflavin C17H20N4O6 in the cytosol. Acid phosphatase (FMN) (EC 3.1.3.102, 3.1.3.2), encoded by k141_5_97 or k141_68_44 or k141_72_280.
- GTP + 3 H2O → 2 5 Diamino 6 hydroxy 4 5 phosphoribosylamino pyrimidine + Formate + 2 H+ + Diphosphate in the cytosol. GTP cyclohydrolase II, encoded by k141_85_55.
- 2 5 Diamino 6 hydroxy 4 5 phosphoribosylamino pyrimidine + H2O + H+ → 5-Amino-6-(5'-phosphoribosylamino)uracil + Ammonium in the cytosol. Diaminohydroxyphosphoribosylaminopyrimidine deaminase, encoded by k141_85_53.

Genes: k141_5_97, k141_68_44, k141_72_280, k141_85_53, k141_85_55

Subsystem: Riboflavin metabolism